filtered-Reactions.tbl (DriesClose/Validation-PaRMMoSaHN): androstenedione degradation
Organism: an organism or community that the file does not name
19 reactions and 2 genes.

reaction | equation | compartment | EC | gene rule | PMID
Succinyl-CoA:acetyl-CoA C-acyltransferase | CoA + 3-Oxoadipyl-CoA => Acetyl-CoA + Succinyl-CoA | cytosol | 2.3.1.9, 2.3.1.16 | EGBHEG_13825 or EGBHEG_24725 | -
acetyl-CoA:propanoyl-CoA 2-C-acetyltransferase | Acetyl-CoA + Propionyl-CoA <=> CoA + 2-Methylacetoacetyl-CoA | cytosol | 2.3.1.9, 2.3.1.16 | EGBHEG_13825 or EGBHEG_24725 | -
butanoyl-CoA:acetyl-CoA C-butanoyltransferase | Acetyl-CoA + Butyryl-CoA <=> CoA + 3-Oxohexanoyl-CoA | cytosol | 2.3.1.9, 2.3.1.16 | EGBHEG_13825 or EGBHEG_24725 | -
Octanoyl-CoA:acetyl-CoA C-acyltransferase | Acetyl-CoA + Octanoyl-CoA <=> CoA + 3-Oxodecanoyl-CoA | cytosol | 2.3.1.9, 2.3.1.16 | EGBHEG_13825 or EGBHEG_24725 | -
myristoyl-CoA:acetylCoA C-myristoyltransferase | Acetyl-CoA + Myristoyl-CoA <=> CoA + 3-Oxopalmitoyl-CoA | cytosol | 2.3.1.9, 2.3.1.16 | EGBHEG_13825 or EGBHEG_24725 | -
Decanoyl-CoA:acetyl-CoA C-acyltransferase | Acetyl-CoA + Decanoyl-CoA <=> CoA + 3-Oxododecanoyl-CoA | cytosol | 2.3.1.9, 2.3.1.16 | EGBHEG_13825 or EGBHEG_24725 | -
Hexanoyl-CoA:acetyl-CoA C-acyltransferase | Acetyl-CoA + Hexanoyl-CoA <=> CoA + 3-Oxooctanoyl-CoA | cytosol | 2.3.1.9, 2.3.1.16 | EGBHEG_13825 or EGBHEG_24725 | -
rxn03796 | CoA + Benzoyl acetyl-CoA <=> H+ + Acetyl-CoA + Benzoyl-CoA | cytosol | 2.3.1.9, 2.3.1.16 | EGBHEG_13825 or EGBHEG_24725 | -
Acyl-CoA:acetyl-CoA C-acyltransferase | Acetyl-CoA + Acyl-CoA <=> CoA + 3-Oxoacyl-CoA | cytosol | 2.3.1.9, 2.3.1.16 | EGBHEG_13825 or EGBHEG_24725 | -
Lauroyl-CoA:acetyl-CoA C-acyltransferase | Acetyl-CoA + Lauroyl-CoA <=> CoA + 3-Oxotetradecanoyl-CoA | cytosol | 2.3.1.9, 2.3.1.16 | EGBHEG_13825 or EGBHEG_24725 | -
rxn07681 | Acetyl-CoA + OPC6-CoA <=> CoA + 3-Oxo-OPC8-CoA | cytosol | 2.3.1.9, 2.3.1.16 | EGBHEG_13825 or EGBHEG_24725 | -
rxn07685 | Acetyl-CoA + OPC4-CoA <=> CoA + 3-Oxo-OPC6-CoA | cytosol | 2.3.1.9, 2.3.1.16 | EGBHEG_13825 or EGBHEG_24725 | -
rxn07689 | Acetyl-CoA + (+)-7-Isojasmonic acid CoA <=> CoA + 3-Oxo-OPC4-CoA | cytosol | 2.3.1.9, 2.3.1.16 | EGBHEG_13825 or EGBHEG_24725 | -
rxn07727 | Acetyl-CoA + (4Z,7Z,10Z,13Z,16Z,19Z)-Docosahexaenoyl-CoA <=> CoA + (6Z,9Z,12Z,15Z,18Z,21Z)-3-Oxotetracosahexa-6,9,12,15,18,21-enoyl-CoA | cytosol | 2.3.1.9, 2.3.1.16 | EGBHEG_13825 or EGBHEG_24725 | -
rxn07743 | Acetyl-CoA + (4Z,7Z,10Z,13Z,16Z)-Docosapentaenoyl-CoA <=> CoA + (6Z,9Z,12Z,15Z,18Z)-3-Oxotetracosapenta-6,9,12,15,18-enoyl-CoA | cytosol | 2.3.1.9, 2.3.1.16 | EGBHEG_13825 or EGBHEG_24725 | -
7-methyl-3-oxo-6-octenoyl-CoA:acetyl-CoA C-acyltransferase | CoA + 7-Methyl-3-oxo-6-octenoyl-CoA <=> Acetyl-CoA + 5-Methylhex-4-enoyl-CoA | cytosol | 2.3.1.9, 2.3.1.16 | EGBHEG_13825 or EGBHEG_24725 | -
3-methylcrotonyl-CoA:acetyl-CoA C-acyltransferase | CoA + 5-Methyl-3-oxo-4-hexenoyl-CoA <=> H+ + Acetyl-CoA + Dimethylacryloyl-CoA | cytosol | 2.3.1.9, 2.3.1.16 | EGBHEG_13825 or EGBHEG_24725 | -
acetyl-CoA C-acyltransferase, putative / 3-ketoacyl-CoA thiolase, putative | CoA + 3alpha,7alpha-Dihydroxy-5beta-24-oxocholestanoyl-CoA => Propionyl-CoA + Chenodeoxyglycocholoyl-CoA | cytosol | 2.3.1.9, 2.3.1.16 | EGBHEG_13825 or EGBHEG_24725 | -
3-ketoacyl-CoA thiolase | CoA + 3-Oxostearoyl-CoA => H+ + Acetyl-CoA + Palmitoyl-CoA | cytosol | 2.3.1.9, 2.3.1.16 | EGBHEG_13825 or EGBHEG_24725 | -